One subsystem of iJO1366_Atsumi2008 (zakandrewking/hindsight), a genome-scale metabolic model of Escherichia coli str. K-12 substr. MG1655: 139 reactions and 77 genes.

1. 2',3'-cyclic-nucleotide phosphodiesterase (UMP) (periplasm), EC 3.1.4.16
   H2O + 2',3'-Cyclic UMP => 3 UMP + H+  (periplasm)
   Genes: cpdB [b4213]

2. 3'-nucleotidase (UMP) (periplasm), EC 3.1.3.6
   H2O + 3 UMP => Phosphate + Uridine  (periplasm)
   Genes: cpdB [b4213]

3. 2',3'-cyclic-nucleotide phosphodiesterase (CMP) (periplasm), EC 3.1.4.16
   H2O + 2',3'-Cyclic CMP => 3 CMP + H+  (periplasm)
   Genes: cpdB [b4213]

4. 3'-nucleotidase (CMP) (periplasm), EC 3.1.3.6
   H2O + 3 CMP => Phosphate + Cytidine  (periplasm)
   Genes: cpdB [b4213]

5. 2',3'-cyclic-nucleotide phosphodiesterase (AMP) (periplasm), EC 3.1.4.16
   H2O + 2',3'-Cyclic AMP => 3 AMP + H+  (periplasm)
   Genes: cpdB [b4213]

6. 3'-nucleotidase (AMP) (periplasm), EC 3.1.3.6
   3 AMP + H2O => Phosphate + Adenosine  (periplasm)
   Genes: cpdB [b4213]

7. 2',3'-cyclic-nucleotide phosphodiesterase (GMP) (periplasm), EC 3.1.4.16
   2',3'-Cyclic GMP + H2O => H+ + Guanosine 3 phosphate  (periplasm)
   Genes: cpdB [b4213]

8. 3'-nucleotidase (GMP) (periplasm), EC 3.1.3.6
   H2O + Guanosine 3 phosphate => Phosphate + Guanosine  (periplasm)
   Genes: cpdB [b4213]

9. Adenylate kinase, EC 2.7.4.3
   AMP + ATP <=> 2 ADP  (cytosol)
   Genes: adk [b0474]

10. Adentylate kinase (GTP), EC 2.7.4.10, 2.7.4.4
   GTP + AMP <=> GDP + ADP  (cytosol)
   Genes: adk [b0474]

11. Adenylate cyclase, EC 4.6.1.1
   ATP => Diphosphate + CAMP  (cytosol)
   Genes: cyaA [b3806]

12. 3',5'-cyclic-nucleotide phosphodiesterase, EC 3.1.4.17, 3.1.4.53
   H2O + CAMP => AMP + H+  (cytosol)
   Genes: dosP [b1489]

13. ADPribose diphosphatase, EC 3.6.1.13
   ADPribose + H2O => Alpha-D-Ribose 5-phosphate + AMP + 2 H+  (cytosol)
   Genes: nudE [b3397] or nudF [b3034]

14. AMP nucleosidase, EC 3.2.2.4
   H2O + AMP => Alpha-D-Ribose 5-phosphate + Adenine  (cytosol)
   Genes: amn [b1982]

15. Adenine deaminase, EC 3.5.4.2
   H2O + Adenine + H+ => Ammonium + Hypoxanthine  (cytosol)
   Genes: adeD [b3665]

16. Hypoxanthine dehydrogenase, EC 1.17.1.4
   H2O + Hypoxanthine + NAD+ => Xanthine + H+ + NADH  (cytosol)
   Genes: xdhA [b2866] and xdhB [b2867] and xdhC [b2868]

17. Purine-nucleoside phosphorylase (Xanthosine), EC 2.4.2.-, 2.4.2.1
   Phosphate + Xanthosine <=> Xanthine + Alpha-D-Ribose 1-phosphate  (cytosol)
   Genes: xapA [b2407]

18. Purine-nucleoside phosphorylase (Adenosine), EC 2.4.2.1
   Adenosine + Phosphate <=> Adenine + Alpha-D-Ribose 1-phosphate  (cytosol)
   Genes: deoD [b4384]

19. Adenine phosphoribosyltransferase, EC 2.4.2.7, 2.4.2.8
   Adenine + 5-Phospho-alpha-D-ribose 1-diphosphate => Diphosphate + AMP  (cytosol)
   Genes: apt [b0469]

20. Purine-nucleoside phosphorylase (Deoxyadenosine), EC 2.4.2.1
   Deoxyadenosine + Phosphate <=> 2-Deoxy-D-ribose 1-phosphate + Adenine  (cytosol)
   Genes: deoD [b4384]

21. Deoxyuridine phosphorylase, EC 2.4.2.1, 2.4.2.2, 2.4.2.3
   Phosphate + Deoxyuridine <=> Uracil + 2-Deoxy-D-ribose 1-phosphate  (cytosol)
   Genes: deoA [b4382] or deoD [b4384]

22. Purine-nucleoside phosphorylase (Deoxyguanosine), EC 2.4.2.1, 2.4.2.4
   Deoxyguanosine + Phosphate <=> Guanine + 2-Deoxy-D-ribose 1-phosphate  (cytosol)
   Genes: xapA [b2407] or deoD [b4384]

23. Purine-nucleoside phosphorylase (Deoxyinosine), EC 2.4.2.1, 2.4.2.4
   Phosphate + Deoxyinosine <=> 2-Deoxy-D-ribose 1-phosphate + Hypoxanthine  (cytosol)
   Genes: xapA [b2407] or deoD [b4384]

24. Thymidine phosphorylase, EC 2.4.2.2, 2.4.2.4
   Phosphate + Thymidine <=> 2-Deoxy-D-ribose 1-phosphate + Thymine  (cytosol)
   Genes: deoA [b4382]

25. Hypoxanthine phosphoribosyltransferase (Hypoxanthine), EC 2.4.2.8
   Hypoxanthine + 5-Phospho-alpha-D-ribose 1-diphosphate => Diphosphate + IMP  (cytosol)
   Genes: gpt [b0238] or hpt [b0125]

26. 5'-nucleotidase (IMP), EC 3.1.3.5, 3.1.3.99
   H2O + IMP => Phosphate + Inosine  (cytosol)
   Genes: umpG [b2744]

27. Inosine hydrolase, EC 3.2.2.1, 3.2.2.2, 3.2.2.8
   H2O + Inosine => D-Ribose + Hypoxanthine  (cytosol)
   Genes: rihC [b0030]

28. Purine-nucleoside phosphorylase (Inosine), EC 2.4.2.1, 2.4.2.15
   Phosphate + Inosine <=> Hypoxanthine + Alpha-D-Ribose 1-phosphate  (cytosol)
   Genes: xapA [b2407] or deoD [b4384]

29. Purine-nucleoside phosphorylase (Guanosine), EC 2.4.2.1, 2.4.2.15
   Phosphate + Guanosine <=> Guanine + Alpha-D-Ribose 1-phosphate  (cytosol)
   Genes: xapA [b2407] or deoD [b4384]

30. Guanine deaminase, EC 3.5.4.3
   H2O + Guanine + H+ => Ammonium + Xanthine  (cytosol)
   Genes: guaD [b2883]

31. Xanthine dehydrogenase, EC 1.17.1.4
   H2O + Xanthine + NAD+ => Urate + H+ + NADH  (cytosol)
   Genes: xdhA [b2866] and xdhB [b2867] and xdhC [b2868]

32. Xanthine phosphoribosyltransferase, EC 2.4.2.22, 2.4.2.8
   Xanthine + 5-Phospho-alpha-D-ribose 1-diphosphate => Xanthosine 5'-phosphate + Diphosphate  (cytosol)
   Genes: gpt [b0238]

33. 5'-nucleotidase (XMP), EC 3.1.3.5
   Xanthosine 5'-phosphate + H2O => Phosphate + Xanthosine  (cytosol)
   Genes: umpG [b2744]

34. Xanthosine hydrolase, EC 3.2.2.1
   H2O + Xanthosine => D-Ribose + Xanthine  (cytosol)
   Genes: rihC [b0030]

35. Guanine phosphoribosyltransferase, EC 2.4.2.22, 2.4.2.7, 2.4.2.8
   Guanine + 5-Phospho-alpha-D-ribose 1-diphosphate => Diphosphate + GMP  (cytosol)
   Genes: gpt [b0238] or hpt [b0125]

36. Guanylate kinase (GMP:ATP), EC 2.7.4.8
   GMP + ATP <=> GDP + ADP  (cytosol)
   Genes: gmk [b3648]

37. 5'-nucleotidase (GMP), EC 3.1.3.5
   H2O + GMP => Phosphate + Guanosine  (cytosol)
   Genes: umpG [b2744]

38. Guanosine kinase, EC 2.7.1.73
   ATP + Guanosine => GMP + H+ + ADP  (cytosol)
   Genes: gsk [b0477]

39. Pyrimidine-nucleoside phosphorylase (uracil), EC 2.4.2.2, 2.4.2.3
   Uridine + Phosphate <=> Alpha-D-Ribose 1-phosphate + Uracil  (cytosol)
   Genes: udp [b3831]

40. Dihydrouracil dehydrogenase (NAD), EC 1.3.1.1
   5,6-dihydrouracil + NAD+ <=> Uracil + NADH + H+  (cytosol)
   Genes: preA [b2147] and preT [b2146]

41. Pyrimidine oxygenase
   Uracil + O2 + H+ + NADH => Ureidoacrylate peracid + NAD+  (cytosol)
   Genes: rutA [b1012] and rutF [b1007]

42. Peroxyureidoacrylate hydrolase, EC 3.5.1.110
   H2O + Ureidoacrylate peracid => Carbamate + H+ + Peroxyaminoacrylate  (cytosol)
   Genes: rutB [b1011]

43. Carbamate deaminase, EC 3.5.1.110, 4.2.1.104
   2 H+ + Carbamate => CO2 + Ammonium  (cytosol)
   Genes: none (spontaneous)

44. Peroxyaminoacrylate reductase
   NADH + Peroxyaminoacrylate => 3-Aminoacrylate + H2O + NAD+  (cytosol)
   Genes: rutC [b1010]

45. 3-aminoacrylate hydrolase, EC 3.5.1.-
   3-Aminoacrylate + H2O + H+ => Malonate semialdehyde + Ammonium  (cytosol)
   Genes: rutD [b1009]

46. Malonic semialdehyde reductase, EC 1.1.1.-, 1.1.1.298
   NADPH + H+ + Malonate semialdehyde => 3-Hydroxypropanoate + NADP+  (cytosol)
   Genes: rutE [b1008] or ydfG [b1539]

47. Uracil phosphoribosyltransferase, EC 2.4.2.9
   Uracil + 5-Phospho-alpha-D-ribose 1-diphosphate => Diphosphate + UMP  (cytosol)
   Genes: upp [b2498]

48. 5'-nucleotidase (UMP), EC 3.1.3.5
   H2O + UMP => Uridine + Phosphate  (cytosol)
   Genes: umpG [b2744] or yjjG [b4374]

49. Uridine kinase (GTP:Uridine), EC 2.7.1.48
   Uridine + GTP => GDP + H+ + UMP  (cytosol)
   Genes: udk [b2066]

50. UMP kinase, EC 2.7.4.14, 2.7.4.22, 2.7.4.4
   UMP + ATP <=> UDP + ADP  (cytosol)
   Genes: cmk [b0910] or pyrH [b0171]

51. Insosine kinase, EC 2.7.1.73
   ATP + Inosine => H+ + IMP + ADP  (cytosol)
   Genes: gsk [b0477]

52. Ap4A synthetase, EC 2.7.7
   H+ + 2 ATP => P1,P4-Bis(5'-adenosyl) tetraphosphate + Diphosphate  (cytosol)
   Genes: lysU [b4129]

53. Ap4A hydrolase, EC 3.6.1.41
   H2O + P1,P4-Bis(5'-adenosyl) tetraphosphate => 2 ADP + 2 H+  (cytosol)
   Genes: apaH [b0049]

54. Ap5A hydrolase, EC 3.6.1.61
   H2O + P1,P5-Bis(5'-adenosyl) pentaphosphate => ADP + ATP + 2 H+  (cytosol)
   Genes: apaH [b0049]

55. ATP amine hydrolysis (spontaneous), EC 3.5.4.17, 3.5.4.18
   H2O + ATP + H+ => ITP + Ammonium  (cytosol)
   Genes: none (spontaneous)

56. Adentylate kinase (ITP)
   AMP + ITP <=> ADP + IDP  (cytosol)
   Genes: adk [b0474]

57. Nucleoside-triphosphatase (ITP), EC 3.6.1, 3.6.1.5
   H2O + ITP => Phosphate + H+ + IDP  (cytosol)
   Genes: rsgA [b4161] or yjjX [b4394]

58. Nucleoside triphosphate pyrophosphorylase (itp), EC 3.6.1.-, 3.6.1.8, 3.6.1.9
   ITP + H2O => Diphosphate + H+ + IMP  (cytosol)
   Genes: rdgB [b2954]

59. CMP nucleosidase, EC 3.2.2.10
   H2O + CMP => Alpha-D-Ribose 5-phosphate + Cytosine  (cytosol)

60. Cytosine deaminase, EC 3.5.4.1
   H2O + Cytosine + H+ => Uracil + Ammonium  (cytosol)
   Genes: codA [b0337]

61. Cytidylate kinase (CMP), EC 2.7.4.14, 2.7.4.25
   ATP + CMP <=> CDP + ADP  (cytosol)
   Genes: cmk [b0910]

62. Nucleoside-diphosphate kinase (ATP:CDP), EC 2.7.4.6
   CDP + ATP <=> CTP + ADP  (cytosol)
   Genes: ndk [b2518] or adk [b0474]

63. Nucleoside-triphosphatase (CTP), EC 3.6.1.15, 3.6.1.5
   CTP + H2O => CDP + Phosphate + H+  (cytosol)
   Genes: rsgA [b4161]

64. Ribonucleoside-diphosphate reductase (CDP), EC 1.17.4.1
   CDP + Reduced thioredoxin => Oxidized thioredoxin + DCDP + H2O  (cytosol)
   Genes: ((nrdA [b2234] and nrdB [b2235]) and trxA [b3781]) or ((nrdA [b2234] and nrdB [b2235]) and trxC [b2582])

65. Cytidylate kinase (dCMP), EC 2.7.4.13, 2.7.4.14, 2.7.4.25
   DCMP + ATP <=> ADP + DCDP  (cytosol)
   Genes: cmk [b0910]

66. Nucleoside-diphosphate kinase (ATP:dCDP), EC 2.7.4.6
   DCDP + ATP <=> ADP + DCTP  (cytosol)
   Genes: adk [b0474] or ndk [b2518]

67. DCTP deaminase, EC 3.5.4.13
   H2O + DCTP + H+ => DUTP + Ammonium  (cytosol)
   Genes: dcd [b2065]

68. DUTP diphosphatase, EC 3.6.1.-, 3.6.1.23, 3.6.1.9
   H2O + DUTP => Diphosphate + H+ + DUMP  (cytosol)
   Genes: dut [b3640] or nudI [b2251]

69. 5'-nucleotidase (dUMP), EC 3.1.3.5, 3.1.3.89
   H2O + DUMP => Phosphate + Deoxyuridine  (cytosol)
   Genes: yfbR [b2291] or umpG [b2744] or yjjG [b4374]

70. Deoxyuridine kinase (ATP:Deoxyuridine), EC 2.7.1.145, 2.7.1.21
   Deoxyuridine + ATP => ADP + H+ + DUMP  (cytosol)
   Genes: tdk [b1238]

71. Thymidylate synthase, EC 2.1.1.45
   5,10-Methylenetetrahydrofolate + DUMP => DTMP + 7,8-Dihydrofolate  (cytosol)
   Genes: thyA [b2827]

72. DTMP kinase, EC 2.7.4.12, 2.7.4.13, 2.7.4.9
   DTMP + ATP <=> DTDP + ADP  (cytosol)
   Genes: tmk [b1098]

73. Nucleoside-diphosphate kinase (ATP:dTDP), EC 2.7.4.6
   DTDP + ATP <=> DTTP + ADP  (cytosol)
   Genes: adk [b0474] or ndk [b2518]

74. Nucleoside triphosphate pyrophosphorylase (dttp), EC 3.6.1.19, 3.6.1.9
   DTTP + H2O => Diphosphate + DTMP + H+  (cytosol)
   Genes: mazG [b2781] or nudI [b2251]

75. 5'-nucleotidase (dTMP), EC 3.1.3.35, 3.1.3.5, 3.1.3.89
   DTMP + H2O => Phosphate + Thymidine  (cytosol)
   Genes: yfbR [b2291] or umpG [b2744] or yjjG [b4374]

76. Thymidine kinase (ATP:thymidine), EC 2.7.1.145, 2.7.1.21
   ATP + Thymidine => H+ + DTMP + ADP  (cytosol)
   Genes: tdk [b1238]

77. Nucleoside-diphosphate kinase (ATP:dUDP), EC 2.7.4.6
   ATP + DUDP <=> ADP + DUTP  (cytosol)
   Genes: ndk [b2518] or adk [b0474]

78. Nucleoside triphosphate pyrophosphorylase (dctp), EC 3.6.1.12, 3.6.1.65, 3.6.1.9
   H2O + DCTP => DCMP + Diphosphate + H+  (cytosol)
   Genes: mazG [b2781] or nudI [b2251] or nudG [b1759]

79. 5'-nucleotidase (dCMP), EC 3.1.3.5, 3.1.3.89
   DCMP + H2O => Deoxycytidine + Phosphate  (cytosol)
   Genes: umpG [b2744] or yfbR [b2291]

80. Deoxycytidine deaminase, EC 3.5.4.5
   Deoxycytidine + H2O + H+ => Deoxyuridine + Ammonium  (cytosol)
   Genes: cdd [b2143]

81. Ribonucleoside-diphosphate reductase (CDP) (glutaredoxin)
   CDP + Glutaredoxin (reduced) => Glutaredoxin (oxidized) + H2O + DCDP  (cytosol)
   Genes: (grxA [b0849] and (nrdE [b2675] and nrdF [b2676])) or (grxC [b3610] and (nrdE [b2675] and nrdF [b2676])) or (grxD [b1654] and (nrdE [b2675] and nrdF [b2676])) or (grxB [b1064] and (nrdE [b2675] and nrdF [b2676]))

82. Nucleoside triphosphate pyrophosphorylase (ctp), EC 3.6.1.65, 3.6.1.8, 3.6.1.9
   CTP + H2O => Diphosphate + H+ + CMP  (cytosol)
   Genes: nudG [b1759] or mazG [b2781]

83. Ribonucleoside-triphosphate reductase (CTP) (flavodoxin)
   2 Flavodoxin reduced + 2 H+ + CTP => H2O + 2 Flavodoxin semi oxidized + DCTP  (cytosol)
   Genes: (fldA [b0684] and fpr [b3924] and nrdD [b4238] and nrdG [b4237]) or (fldB [b2895] and fpr [b3924] and nrdD [b4238] and nrdG [b4237]) or (fldA [b0684] and nrdD [b4238]) or (fldB [b2895] and nrdD [b4238])

84. Gp4G hydrolase
   P1,P4-Bis(5'-guanosyl) tetraphosphate + H2O => 2 GDP + 2 H+  (cytosol)
   Genes: apaH [b0049]

85. GTP amine hydrolysis (spontaneous)
   H2O + GTP + H+ => Ammonium + XTP  (cytosol)
   Genes: none (spontaneous)

86. Nucleoside-triphosphatase (XTP), EC 3.6.1
   H2O + XTP => H+ + Phosphate + XDP  (cytosol)
   Genes: yjjX [b4394]

87. Nucleoside triphosphate pyrophosphorylase (xtp), EC 3.6.1.-, 3.6.1.66
   H2O + XTP => Xanthosine 5'-phosphate + Diphosphate + H+  (cytosol)
   Genes: rdgB [b2954]

88. Guanylate cyclase, EC 4.6.1.1, 4.6.1.2
   GTP => Diphosphate + 3',5'-Cyclic GMP  (cytosol)

89. 3',5'-cyclic-nucleotide phosphodiesterase, EC 3.1.4.17, 3.1.4.35
   H2O + 3',5'-Cyclic GMP => GMP + H+  (cytosol)
   Genes: dosP [b1489]

90. Nucleoside-diphosphate kinase (ATP:GDP), EC 2.7.4.6
   GDP + ATP <=> GTP + ADP  (cytosol)
   Genes: adk [b0474] or ndk [b2518]

91. Nucleoside-diphosphate kinase (ATP:UDP), EC 2.7.4.6
   UDP + ATP <=> UTP + ADP  (cytosol)
   Genes: adk [b0474] or ndk [b2518]

92. Nucleoside triphosphate pyrophosphorylase (utp), EC 3.6.1.8, 3.6.1.9
   UTP + H2O => H+ + Diphosphate + UMP  (cytosol)
   Genes: mazG [b2781]

93. Ribonucleoside-triphosphate reductase (UTP) (flavodoxin)
   UTP + 2 Flavodoxin reduced + 2 H+ => 2 Flavodoxin semi oxidized + H2O + DUTP  (cytosol)
   Genes: (fldA [b0684] and fpr [b3924] and nrdD [b4238] and nrdG [b4237]) or (fldB [b2895] and fpr [b3924] and nrdD [b4238] and nrdG [b4237]) or (fldA [b0684] and nrdD [b4238]) or (fldB [b2895] and nrdD [b4238])

94. Nicotinate-nucleotide adenylyltransferase, EC 2.7.7.1, 2.7.7.18
   Nicotinate D-ribonucleotide + H+ + ATP <=> Deamino-NAD+ + Diphosphate  (cytosol)
   Genes: nadD [b0639]

95. 5'-nucleotidase (XMP), EC 3.1.3.5
   H2O + Xanthosine 5'-phosphate => Phosphate + Xanthosine  (periplasm)
   Genes: ushA [b0480] or aphA [b4055]

96. 5'-nucleotidase (IMP), EC 3.1.3.5, 3.1.3.99
   H2O + IMP => Phosphate + Inosine  (periplasm)
   Genes: ushA [b0480] or aphA [b4055]

97. 5'-nucleotidase (dIMP) (periplasm)
   DIMP C10H12N4O7P + H2O => Phosphate + Deoxyinosine  (periplasm)
   Genes: ushA [b0480] or aphA [b4055]

98. 5'-nucleotidase (dUMP), EC 3.1.3.5, 3.1.3.89
   H2O + DUMP => Phosphate + Deoxyuridine  (periplasm)
   Genes: ushA [b0480] or aphA [b4055]

99. 5'-nucleotidase (UMP), EC 3.1.3.5
   H2O + UMP => Phosphate + Uridine  (periplasm)
   Genes: ushA [b0480] or aphA [b4055]

100. 5'-nucleotidase (dCMP), EC 3.1.3.5, 3.1.3.89
   H2O + DCMP => Phosphate + Deoxycytidine  (periplasm)
   Genes: ushA [b0480] or aphA [b4055]

101. 5'-nucleotidase (CMP), EC 3.1.3.5, 3.1.3.91
   H2O + CMP => Cytidine + Phosphate  (cytosol)
   Genes: umpG [b2744]

102. Cytidine deaminase, EC 3.5.4.5
   Cytidine + H2O + H+ => Uridine + Ammonium  (cytosol)
   Genes: cdd [b2143]

103. Cytidine kinase (GTP), EC 2.7.1.213, 2.7.1.48
   Cytidine + GTP => GDP + H+ + CMP  (cytosol)
   Genes: udk [b2066]

104. 5'-nucleotidase (CMP), EC 3.1.3.5, 3.1.3.91
   H2O + CMP => Phosphate + Cytidine  (periplasm)
   Genes: ushA [b0480] or aphA [b4055]

105. 5'-nucleotidase (dTMP), EC 3.1.3.35, 3.1.3.5, 3.1.3.89
   DTMP + H2O => Phosphate + Thymidine  (periplasm)
   Genes: ushA [b0480] or aphA [b4055]

106. 5'-nucleotidase (dAMP), EC 3.1.3.5, 3.1.3.89
   DAMP + H2O => Phosphate + Deoxyadenosine  (periplasm)
   Genes: ushA [b0480] or aphA [b4055]

107. 5'-nucleotidase (AMP), EC 3.1.3.5
   H2O + AMP => Phosphate + Adenosine  (cytosol)
   Genes: umpG [b2744]

108. Adenosine deaminase, EC 3.5.4.4
   H2O + Adenosine + H+ => Inosine + Ammonium  (cytosol)
   Genes: add [b1623]

109. Adenosine kinase, EC 2.7.1.20, 2.7.1.74
   Adenosine + ATP => ADP + H+ + AMP  (cytosol)
   Genes: adk [b0474]

110. 5'-nucleotidase (AMP), EC 3.1.3.5
   H2O + AMP => Phosphate + Adenosine  (periplasm)
   Genes: ushA [b0480] or aphA [b4055]

111. 5'-nucleotidase (dGMP), EC 3.1.3.5, 3.1.3.89
   H2O + DGMP => Phosphate + Deoxyguanosine  (periplasm)
   Genes: ushA [b0480] or aphA [b4055]

112. 5'-nucleotidase (GMP), EC 3.1.3.5
   H2O + GMP => Phosphate + Guanosine  (periplasm)
   Genes: ushA [b0480] or aphA [b4055]

113. Nucleoside-triphosphatase (GTP), EC 3.6.1.15, 3.6.1.5, 3.6.5.1
   H2O + GTP => GDP + Phosphate + H+  (cytosol)
   Genes: rsgA [b4161]

114. Nucleoside-triphosphatase (GTP) (periplasm), EC 3.6.1.15, 3.6.1.5, 3.6.5.1
   H2O + GTP => Phosphate + GDP + H+  (periplasm)
   Genes: appA [b0980]

115. Nucleoside triphosphate pyrophosphorylase (gtp), EC 3.6.1.-, 3.6.1.8, 3.6.1.9
   GTP + H2O => Diphosphate + GMP + H+  (cytosol)
   Genes: mutT [b0099] or mazG [b2781]

116. Nucleoside triphosphate pyrophosphorylase (atp), EC 3.6.1.8, 3.6.1.9
   H2O + ATP => Diphosphate + AMP + H+  (cytosol)
   Genes: mazG [b2781]

117. Nucleoside triphosphate tripolyhydrolase
   H2O + GTP => Inorganic triphosphate + Guanosine  (cytosol)
   Genes: dgt [b0160]

118. Ribonucleoside-diphosphate reductase (ADP), EC 1.17.4.1
   ADP + Reduced thioredoxin => DADP + H2O + Oxidized thioredoxin  (cytosol)
   Genes: ((nrdA [b2234] and nrdB [b2235]) and trxC [b2582]) or ((nrdA [b2234] and nrdB [b2235]) and trxA [b3781])

119. Deoxyadenylate kinase, EC 2.7.4.11, 2.7.4.13, 2.7.4.3
   DAMP + ATP <=> DADP + ADP  (cytosol)
   Genes: adk [b0474]

120. Nucleoside-diphosphate kinase (ATP:dADP), EC 2.7.4.6
   ATP + DADP <=> DATP + ADP  (cytosol)
   Genes: adk [b0474] or ndk [b2518]

121. DATP amine hydrolysis (spontaneous)
   H+ + DATP + H2O => Ammonium + DITP(4-)  (cytosol)
   Genes: none (spontaneous)

122. Nucleoside-triphosphatase (dITP)
   H2O + DITP(4-) => DIDP; 2'-deoxyinosine-5'-diphosphate(3-) + Phosphate + H+  (cytosol)
   Genes: yjjX [b4394]

123. Nucleoside triphosphate pyrophosphorylase (ditp), EC 3.6.1.-, 3.6.1.66
   DITP(4-) + H2O => DIMP C10H12N4O7P + Diphosphate + H+  (cytosol)
   Genes: rdgB [b2954]

124. 5'-nucleotidase (dIMP)
   DIMP C10H12N4O7P + H2O => Deoxyinosine + Phosphate  (cytosol)
   Genes: yfbR [b2291] or umpG [b2744]

125. Nucleoside triphosphate pyrophosphorylase (datp), EC 3.6.1.19, 3.6.1.9
   DATP + H2O => DAMP + Diphosphate + H+  (cytosol)
   Genes: mazG [b2781] or nudB [b1865]

126. 5'-nucleotidase (dAMP), EC 3.1.3.5, 3.1.3.89
   H2O + DAMP => Deoxyadenosine + Phosphate  (cytosol)
   Genes: yfbR [b2291] or umpG [b2744]

127. Deoxyadenosine deaminase, EC 3.5.4.4
   Deoxyadenosine + H2O + H+ => Deoxyinosine + Ammonium  (cytosol)
   Genes: add [b1623]

128. Ribonucleoside-diphosphate reductase (ADP) (glutaredoxin)
   Glutaredoxin (reduced) + ADP => DADP + H2O + Glutaredoxin (oxidized)  (cytosol)
   Genes: (grxB [b1064] and (nrdE [b2675] and nrdF [b2676])) or (grxC [b3610] and (nrdE [b2675] and nrdF [b2676])) or (grxD [b1654] and (nrdE [b2675] and nrdF [b2676])) or (grxA [b0849] and (nrdE [b2675] and nrdF [b2676]))

129. Ribonucleoside-diphosphate reductase (GDP), EC 1.17.4.1
   GDP + Reduced thioredoxin => Oxidized thioredoxin + DGDP + H2O  (cytosol)
   Genes: ((nrdA [b2234] and nrdB [b2235]) and trxA [b3781]) or ((nrdA [b2234] and nrdB [b2235]) and trxC [b2582])

130. Deoxyguanylate kinase (dGMP:ATP), EC 2.7.4.12, 2.7.4.13, 2.7.4.8
   DGMP + ATP <=> DGDP + ADP  (cytosol)
   Genes: gmk [b3648]

131. Nucleoside-diphosphate kinase (ATP:dGDP), EC 2.7.4.6
   DGDP + ATP <=> DGTP + ADP  (cytosol)
   Genes: adk [b0474] or ndk [b2518]

132. Nucleoside triphosphate pyrophosphorylase (dgtp), EC 3.6.1.-, 3.6.1.19, 3.6.1.9
   DGTP + H2O => Diphosphate + DGMP + H+  (cytosol)
   Genes: mutT [b0099] or mazG [b2781]

133. 5'-nucleotidase (dGMP), EC 3.1.3.5, 3.1.3.89
   H2O + DGMP => Deoxyguanosine + Phosphate  (cytosol)
   Genes: yfbR [b2291] or umpG [b2744]

134. Nucleoside triphosphate tripolyhydrolase, EC 3.1.5.1
   H2O + DGTP => Deoxyguanosine + Inorganic triphosphate  (cytosol)
   Genes: dgt [b0160]

135. Ribonucleoside-diphosphate reductase (GDP) (glutaredoxin)
   GDP + Glutaredoxin (reduced) => Glutaredoxin (oxidized) + H2O + DGDP  (cytosol)
   Genes: (grxA [b0849] and (nrdE [b2675] and nrdF [b2676])) or (grxC [b3610] and (nrdE [b2675] and nrdF [b2676])) or (grxB [b1064] and (nrdE [b2675] and nrdF [b2676])) or (grxD [b1654] and (nrdE [b2675] and nrdF [b2676]))

136. Ribonucleoside-diphosphate reductase (UDP), EC 1.17.4.1
   Reduced thioredoxin + UDP => Oxidized thioredoxin + H2O + DUDP  (cytosol)
   Genes: ((nrdA [b2234] and nrdB [b2235]) and trxA [b3781]) or ((nrdA [b2234] and nrdB [b2235]) and trxC [b2582])

137. Ribonucleoside-diphosphate reductase (UDP) (glutaredoxin)
   UDP + Glutaredoxin (reduced) => Glutaredoxin (oxidized) + H2O + DUDP  (cytosol)
   Genes: (grxA [b0849] and (nrdE [b2675] and nrdF [b2676])) or (grxB [b1064] and (nrdE [b2675] and nrdF [b2676])) or (grxC [b3610] and (nrdE [b2675] and nrdF [b2676])) or (grxD [b1654] and (nrdE [b2675] and nrdF [b2676]))

138. Ribonucleoside-triphosphate reductase (ATP) (flavodoxin)
   ATP + 2 Flavodoxin reduced + 2 H+ => H2O + DATP + 2 Flavodoxin semi oxidized  (cytosol)
   Genes: (fldA [b0684] and fpr [b3924] and nrdD [b4238] and nrdG [b4237]) or (fldB [b2895] and fpr [b3924] and nrdD [b4238] and nrdG [b4237]) or (fldA [b0684] and nrdD [b4238]) or (fldB [b2895] and nrdD [b4238])

139. Ribonucleoside-triphosphate reductase (GTP) (flavodoxin)
   2 Flavodoxin reduced + GTP + 2 H+ => H2O + 2 Flavodoxin semi oxidized + DGTP  (cytosol)
   Genes: (fldA [b0684] and fpr [b3924] and nrdD [b4238] and nrdG [b4237]) or (fldB [b2895] and fpr [b3924] and nrdD [b4238] and nrdG [b4237]) or (fldA [b0684] and nrdD [b4238]) or (fldB [b2895] and nrdD [b4238])

Genes: cpdB, rutD, add, adeD, adk, cyaA, nudE, nudF, apt, amn, apaH, lysU, codA, cdd, udk, cmk, dcd, gmk, tmk, preA, preT, tdk, deoA, deoD, dut, nudI, gsk, guaD, gpt, hpt, xdhA, xdhB, xdhC, rihC, rutE, ydfG, ndk, nadD, yfbR, umpG, yjjG, ushA, aphA, rsgA, yjjX, appA, mutT, mazG, rdgB, nudG, nudB, dgt, dosP, rutC, xapA, udp, rutA, rutF, nrdA, nrdB, trxC, trxA, grxB, nrdE, nrdF, grxC, grxD, grxA, fldA, fpr, nrdD, nrdG, fldB, thyA, pyrH, upp, rutB

Subsystem: Nucleotide Salvage Pathway